Vitamin B6 metabolism - Paenibacillus sp. S02
KEGG pathway pasz00750
Organism: Paenibacillus sp. S02 (Prokaryotes > Bacteria > Bacilli > Paenibacillus)
The steps and any description are KEGG's general ones. This genome's genes are matched to them by orthology.
Only part of this genome's gene assignments is listed here.
Class: Metabolism > Metabolism of cofactors and vitamins

Reactions
  2-Oxo-3-hydroxy-4-phosphobutanoate <=> O-Phospho-4-hydroxy-L-threonine. O-Phospho-4-hydroxy-L-threonine + 2-Oxoglutarate <=> 2-Oxo-3-hydroxy-4-phosphobutanoate + L-Glutamate (R05085, EC 2.6.1.52). Catalysed by phosphoserine aminotransferase: serC (KAI36_01526).
  D-Ribose 5-phosphate + D-Glyceraldehyde 3-phosphate + L-Glutamine => Pyridoxal phosphate. D-Ribose 5-phosphate + D-Glyceraldehyde 3-phosphate + L-Glutamine <=> Pyridoxal phosphate + L-Glutamate + 3 H2O + Orthophosphate (R10089, EC 4.3.3.6). Catalysed by pyridoxal 5'-phosphate synthase pdxS subunit: pdxS (KAI36_00090); pyridoxal 5'-phosphate synthase pdxT subunit: pdxT (KAI36_00091).
  O-Phospho-4-hydroxy-L-threonine => 4-Hydroxy-L-threonine. O-Phospho-4-hydroxy-L-threonine + H2O <=> 4-Hydroxy-L-threonine + Orthophosphate (R05086, EC 4.2.3.1). Catalysed by threonine synthase: thrC (KAI36_03857).
  Pyridoxal => Pyridoxal phosphate. ATP + Pyridoxal <=> ADP + Pyridoxal phosphate (R00174, EC 2.7.1.35). Catalysed by pyridoxine kinase: pdxK (KAI36_04603).
  Pyridoxine => Pyridoxine phosphate. ATP + Pyridoxine <=> ADP + Pyridoxine phosphate (R01909, EC 2.7.1.35). Catalysed by pyridoxine kinase: pdxK.
  Pyridoxamine => Pyridoxamine phosphate. ATP + Pyridoxamine <=> ADP + Pyridoxamine phosphate (R02493, EC 2.7.1.35). Catalysed by pyridoxine kinase: pdxK.

Modules complete in this genome
  Pyridoxal phosphate biosynthesis, R5P + glyceraldehyde-3P + glutamine => pyridoxal-P (M00916)
